One subsystem of blankName (bioengtaltech/eciYali5-GEM), a genome-scale metabolic model of Yarrowia lipolytica CLIB122: 42 reactions.

1. ATP transport, cytoplasm-cell envelope
   ATP [cytoplasm] => ATP [cell envelope]

2. ATP transport, cytoplasm-cell envelope (reversible)
   ATP [cell envelope] => ATP [cytoplasm]

3. ADP transport, cytoplasm-cell envelope
   ADP [cytoplasm] => ADP [cell envelope]

4. ADP transport, cytoplasm-cell envelope (reversible)
   ADP [cell envelope] => ADP [cytoplasm]

5. H2O transport, cytoplasm-cell envelope
   H2O [cytoplasm] => H2O [cell envelope]

6. H2O transport, cytoplasm-cell envelope (reversible)
   H2O [cell envelope] => H2O [cytoplasm]

7. phosphate transport, cytoplasm-cell envelope
   phosphate [cytoplasm] => phosphate [cell envelope]

8. phosphate transport, cytoplasm-cell envelope (reversible)
   phosphate [cell envelope] => phosphate [cytoplasm]

9. (1-3)-beta-D-glucan transport
   (1-3)-beta-D-glucan [cell envelope] => (1-3)-beta-D-glucan [cytoplasm]

10. (1-3)-beta-D-glucan transport (reversible)
   (1-3)-beta-D-glucan [cytoplasm] => (1-3)-beta-D-glucan [cell envelope]

11. choline transport
   choline [cell envelope] => choline [cytoplasm]

12. choline transport (reversible)
   choline [cytoplasm] => choline [cell envelope]

13. ergosterol transport
   ergosterol [cytoplasm] => ergosterol [cell envelope]

14. ergosterol transport (reversible)
   ergosterol [cell envelope] => ergosterol [cytoplasm]

15. zymosterol transport
   zymosterol [cell envelope] => zymosterol [cytoplasm]

16. zymosterol transport (reversible)
   zymosterol [cytoplasm] => zymosterol [cell envelope]

17. H+ transport, cytoplasm-cell envelope
   H+_p+1 [cytoplasm] => H+_p+1 [cell envelope]

18. H+ transport, cytoplasm-cell envelope (reversible)
   H+_p+1 [cell envelope] => H+_p+1 [cytoplasm]

19. sn-glycero-3-phosphocholine transport, cell envelope-cytoplasm
   sn-glycero-3-phosphocholine [cell envelope] => sn-glycero-3-phosphocholine [cytoplasm]

20. sn-glycero-3-phosphocholine transport, cell envelope-cytoplasm (reversible)
   sn-glycero-3-phosphocholine [cytoplasm] => sn-glycero-3-phosphocholine [cell envelope]

21. 1-(sn-glycero-3-phospho)-1D-myo-inositol transport, cell envelope-cytoplasm
   1-(sn-glycero-3-phospho)-1D-myo-inositol [cell envelope] => 1-(sn-glycero-3-phospho)-1D-myo-inositol [cytoplasm]

22. 1-(sn-glycero-3-phospho)-1D-myo-inositol transport, cell envelope-cytoplasm (reversible)
   1-(sn-glycero-3-phospho)-1D-myo-inositol [cytoplasm] => 1-(sn-glycero-3-phospho)-1D-myo-inositol [cell envelope]

23. palmitate transport, cell envelope-cytoplasm
   palmitate [cell envelope] => palmitate [cytoplasm]

24. palmitate transport, cell envelope-cytoplasm (reversible)
   palmitate [cytoplasm] => palmitate [cell envelope]

25. palmitoleate transport, cell envelope-cytoplasm
   palmitoleate [cell envelope] => palmitoleate [cytoplasm]

26. palmitoleate transport, cell envelope-cytoplasm (reversible)
   palmitoleate [cytoplasm] => palmitoleate [cell envelope]

27. stearate transport, cell envelope-cytoplasm
   stearate [cell envelope] => stearate [cytoplasm]

28. stearate transport, cell envelope-cytoplasm (reversible)
   stearate [cytoplasm] => stearate [cell envelope]

29. oleate transport, cell envelope-cytoplasm
   oleate [cell envelope] => oleate [cytoplasm]

30. oleate transport, cell envelope-cytoplasm (reversible)
   oleate [cytoplasm] => oleate [cell envelope]

31. icosanoyl-CoA transport, cell envelope-cytoplasm
   icosanoyl-CoA [cell envelope] => icosanoyl-CoA [cytoplasm]

32. icosanoyl-CoA transport, cell envelope-cytoplasm (reversible)
   icosanoyl-CoA [cytoplasm] => icosanoyl-CoA [cell envelope]

33. docosanoyl-CoA transport, cell envelope-cytoplasm
   docosanoyl-CoA [cell envelope] => docosanoyl-CoA [cytoplasm]

34. docosanoyl-CoA transport, cell envelope-cytoplasm (reversible)
   docosanoyl-CoA [cytoplasm] => docosanoyl-CoA [cell envelope]

35. tetracosanoyl-CoA transport, cell envelope-cytoplasm
   tetracosanoyl-CoA [cell envelope] => tetracosanoyl-CoA [cytoplasm]

36. tetracosanoyl-CoA transport, cell envelope-cytoplasm (reversible)
   tetracosanoyl-CoA [cytoplasm] => tetracosanoyl-CoA [cell envelope]

37. hexacosanoyl-CoA transport, cell envelope-cytoplasm
   hexacosanoyl-CoA [cell envelope] => hexacosanoyl-CoA [cytoplasm]

38. hexacosanoyl-CoA transport, cell envelope-cytoplasm (reversible)
   hexacosanoyl-CoA [cytoplasm] => hexacosanoyl-CoA [cell envelope]

39. 1-phosphatidyl-1D-myo-inositol 4,5-bisphosphate transport, cell envelope-cytoplasm
   1-phosphatidyl-1D-myo-inositol 4,5-bisphosphate [cell envelope] => 1-phosphatidyl-1D-myo-inositol 4,5-bisphosphate [cytoplasm]

40. 1-phosphatidyl-1D-myo-inositol 4,5-bisphosphate transport, cell envelope-cytoplasm (reversible)
   1-phosphatidyl-1D-myo-inositol 4,5-bisphosphate [cytoplasm] => 1-phosphatidyl-1D-myo-inositol 4,5-bisphosphate [cell envelope]

41. 1-phosphatidyl-1D-myo-inositol 4-phosphate transport, cell envelope-cytoplasm
   1-phosphatidyl-1D-myo-inositol 4-phosphate [cell envelope] => 1-phosphatidyl-1D-myo-inositol 4-phosphate [cytoplasm]

42. 1-phosphatidyl-1D-myo-inositol 4-phosphate transport, cell envelope-cytoplasm (reversible)
   1-phosphatidyl-1D-myo-inositol 4-phosphate [cytoplasm] => 1-phosphatidyl-1D-myo-inositol 4-phosphate [cell envelope]

Subsystem: Transport, envelope